One subsystem of EMBL GEMs Dialister invisus DSM 15470, a genome-scale metabolic model of Dialister invisus DSM 15470: 52 reactions and 24 genes.
The model file names no subsystems; reactions are grouped by the subsystem or pathway that their identifiers have in BiGG, VMH, KEGG or MetaCyc, so a group may be only a fragment of its pathway.

1. 3-deoxy -D-manno-octulosonic -acid 8-phosphate synthase, EC 2.5.1.55
   D-Arabinose 5-phosphate + H2O + Phosphoenolpyruvate → 3-Deoxy-D-manno-octulosonate 8-phosphate + Phosphate  (cytosol)
   Genes: kdsA

2. 3-deoxy-manno-octulosonate-8-phosphatase, EC 3.1.3.45
   H2O + 3-Deoxy-D-manno-octulosonate 8-phosphate → 3-Deoxy-D-manno-2-octulosonate + Phosphate  (cytosol)
   Genes: GCWU000321_RS03095

3. 3-deoxy-manno-octulosonate cytidylyltransferase, EC 2.7.7.38
   CTP + 3-Deoxy-D-manno-2-octulosonate → CMP-3-deoxy-D-manno-octulosonate + Diphosphate  (cytosol)
   Genes: kdsB

4. 3-deoxy-D-manno-octulosonic acid transferase, EC 2.4.99.12
   CMP-3-deoxy-D-manno-octulosonate + 2,3,2'3'-Tetrakis(beta-hydroxymyristoyl)-D-glucosaminyl-1,6-beta-D-glucosamine 1,4'-bisphosphate → CMP + H+ + KDO-lipid IV(A)  (cytosol)
   Genes: GCWU000321_RS03120

5. 3-deoxy-D-manno-octulosonic acid transferase, EC 2.4.99.13
   CMP-3-deoxy-D-manno-octulosonate + KDO-lipid IV(A) → CMP + H+ + KDO(2)-lipid IV(A)  (cytosol)
   Genes: GCWU000321_RS03120

6. Endotoxin Synthesis (lauroyl transferase), EC 2.3.1.241
   Dodecanoyl-ACP (n-C12:0ACP) + KDO(2)-lipid IV(A) → Acyl carrier protein + KDO(2)-lipid IV(A) with laurate  (cytosol)
   Genes: GCWU000321_RS01855

7. UDP-N-acetylglucosamine acyltransferase, EC 2.3.1.129
   (R)-3-Hydroxytetradecanoyl-[acyl-carrier protein] + UDP-N-acetyl-D-glucosamine ⇌ Acyl carrier protein + UDP-3-O-(3-hydroxytetradecanoyl)-N-acetylglucosamine  (cytosol)
   Genes: lpxA or (GCWU000321_RS03515 and lpxA)

8. UDP-2-N-acetylglucose-2,3-diamine acyltransferase
   (R)-3-Hydroxytetradecanoyl-[acyl-carrier protein] + UDP-2-N-acetylglucose-2,3-diamine ⇌ Acyl carrier protein + H+ + UDP-3-N-(3-hydroxytetradecanoyl)-2-N-acetylglucosediamine  (cytosol)
   Genes: lpxA

9. UDP-3-N-2-N-acetylglucosediamine deacetylase
   H2O + UDP-3-N-(3-hydroxytetradecanoyl)-2-N-acetylglucosediamine → Acetate + UDP-3-N-(3-hydroxytetradecanoyl)-glucose-2,3-diamine  (cytosol)

10. UDP-3-N-(3-hydroxymyristoyl)glucosediamine 2-N-acyltransferase
   (R)-3-Hydroxytetradecanoyl-[acyl-carrier protein] + UDP-3-N-(3-hydroxytetradecanoyl)-glucose-2,3-diamine → Acyl carrier protein + H+ + UDP-2,3-bis(3-hydroxytetradecanoyl)glucosediamine  (cytosol)
   Genes: lpxD

11. Lipid A disaccaride synthase (glucosediaminyl)
   2,3-Bis(3-hydroxytetradecanoyl)-beta-D-glucosediamine 1-phosphate + UDP-2,3-bis(3-hydroxytetradecanoyl)glucosediamine → H+ + UDP + Lipid A Disaccharide (glucosediaminyl)  (cytosol)
   Genes: lpxB

12. Tetraacyldisaccharide 4'kinase (glucosediaminyl)
   ATP + Lipid A Disaccharide (glucosediaminyl) → ADP + H+ + 2,3,2'3'-Tetrakis(beta-hydroxymyristoyl)-D-glucosaminyl-1,6-beta-D-glucosediaminyl 1,4'-bisphosphate  (cytosol)
   Genes: lpxK

13. 3-deoxy-D-manno-octulosonic acid transferase (glucosediaminyl)
   CMP-3-deoxy-D-manno-octulosonate + 2,3,2'3'-Tetrakis(beta-hydroxymyristoyl)-D-glucosaminyl-1,6-beta-D-glucosediaminyl 1,4'-bisphosphate → CMP + H+ + KDO-lipid IV(A) (glucosediaminyl)  (cytosol)
   Genes: GCWU000321_RS03120

14. 3-deoxy-D-manno-octulosonic acid transferase (glucosediaminyl)
   CMP-3-deoxy-D-manno-octulosonate + KDO-lipid IV(A) (glucosediaminyl) → CMP + H+ + KDO(2)-lipid IV(A) (glucosediaminyl)  (cytosol)
   Genes: GCWU000321_RS03120

15. Endotoxin Synthesis (lauroyl transferase) (glucosediaminyl)
   Dodecanoyl-ACP (n-C12:0ACP) + KDO(2)-lipid IV(A) (glucosediaminyl) → Acyl carrier protein + KDO(2)-lipid IV(A) with laurate (glucosediaminyl)  (cytosol)
   Genes: GCWU000321_RS01855

16. Endotoxin Synthesis (myristoyl transferase) (glucosediaminyl)
   Myristoyl-ACP (n-C14:0ACP) + KDO(2)-lipid IV(A) with laurate (glucosediaminyl) → Acyl carrier protein + KDO(2)-lipid (A) (glucosediaminyl)  (cytosol)

17. Heptosyltransferase I (LPS core synthesis) (glucosediaminyl)
   ADP-L-glycero-D-manno-heptose + KDO(2)-lipid (A) (glucosediaminyl) → ADP + H+ + Heptosyl-kdo2-lipidA (glucosediaminyl)  (cytosol)

18. Heptosyltransferase II (LPS core synthesis) (glucosediaminyl)
   ADP-L-glycero-D-manno-heptose + Heptosyl-kdo2-lipidA (glucosediaminyl) → ADP + H+ + Heptosyl-heptosyl-kdo2-lipidA (glucosediaminyl)  (cytosol)
   Genes: GCWU000321_RS06645

19. Glucosyltransferase (LPS core synthesis) (glucosediamine) (glucosyl-(1->4Hep1)-heptosyl-(1->3)-heptosyl-(1->5)-kdo2-lipidA)
   UDPglucose + Heptosyl-heptosyl-kdo2-lipidA (glucosediaminyl) → H+ + UDP + Glucosyl-heptosyl-heptosyl-kdo2-lipidA (glucosediamine)  (cytosol)
   Genes: GCWU000321_RS06665

20. Heptosyltransferase (LPS core synthesis) (glucosediamine) (heptosyl-(1->3Hep2)-glucosyl-(1->4Hep1)-heptosyl-(1->3)-heptosyl-(1->5)-kdo2-lipidA)
   ADP-L-glycero-D-manno-heptose + Glucosyl-heptosyl-heptosyl-kdo2-lipidA (glucosediamine) → ADP + H+ + Heptosyl-glucosyl-heptosyl-heptosyl-kdo2-lipidA (glucosediamine)  (cytosol)

21. Geobacter metallireucens modelified lipid A transport via ABC system (periplasm)
   ATP [cytosol] + H2O [cytosol] + Heptosyl-glucosyl-heptosyl-heptosyl-kdo2-lipidA (glucosediamine) [cytosol] → ADP [cytosol] + H+ [cytosol] + Phosphate [cytosol] + Heptosyl-glucosyl-heptosyl-heptosyl-kdo2-lipidA (glucosediamine) [periplasm]
   Genes: GCWU000321_RS03125

22. 4-amino-4-deoxy-L-arabinotransferase (LPS lipid A modification, periplasmic face of membrane))
   Undecaprenyl phosphate-4-amino-4-deoxy-L-arabinose + Heptosyl-glucosyl-heptosyl-heptosyl-kdo2-lipidA (glucosediamine) → Undecaprenyl phosphate + 4-Amino-4-deoxy-L-arabinose modified core oligosaccharide lipid A (G. metallireducens, variant 2)  (periplasm)
   Genes: GCWU000321_RS02290

23. G. metallireducens core lipid A transport via ABC system (periplasm to extracellular)
   ATP [cytosol] + H2O [cytosol] + 4-Amino-4-deoxy-L-arabinose modified core oligosaccharide lipid A (G. metallireducens, variant 2) [periplasm] → ADP [cytosol] + H+ [cytosol] + Phosphate [cytosol] + 4-Amino-4-deoxy-L-arabinose modified core oligosaccharide lipid A (G. metallireducens, variant 2) [extracellular space]

24. Undecaprenyl phosphate transport (cytoplasm to periplasm)
   Undecaprenyl phosphate [periplasm] → Undecaprenyl phosphate [cytosol]

25. UDP-N-2,N-3-di-(3-hydroxyacyl)glucosediamine pyrophosphatase
   H2O + UDP-2,3-bis(3-hydroxytetradecanoyl)glucosediamine → 2 H+ + UMP + 2,3-Bis(3-hydroxytetradecanoyl)-beta-D-glucosediamine 1-phosphate  (cytosol)

26. UDP-3-O-acetylglucosamine deacetylase, EC 3.5.1.108
   H2O + UDP-3-O-(3-hydroxytetradecanoyl)-N-acetylglucosamine → Acetate + UDP-3-O-(3-hydroxytetradecanoyl)-D-glucosamine  (cytosol)
   Genes: WP_040381320.1

27. UDP-3-O-(3-hydroxymyristoyl)glucosamine acyltransferase, EC 2.3.1.191
   (R)-3-Hydroxytetradecanoyl-[acyl-carrier protein] + UDP-3-O-(3-hydroxytetradecanoyl)-D-glucosamine → Acyl carrier protein + H+ + UDP-2,3-bis(3-hydroxytetradecanoyl)glucosamine  (cytosol)
   Genes: lpxD

28. Lipid A disaccaride synthase, EC 2.4.1.182
   2,3-Bis(3-hydroxytetradecanoyl)-beta-D-glucosaminyl 1-phosphate + UDP-2,3-bis(3-hydroxytetradecanoyl)glucosamine → H+ + Lipid A Disaccharide + UDP  (cytosol)
   Genes: lpxB

29. Tetraacyldisaccharide 4'kinase, EC 2.7.1.130
   ATP + Lipid A Disaccharide → ADP + H+ + 2,3,2'3'-Tetrakis(beta-hydroxymyristoyl)-D-glucosaminyl-1,6-beta-D-glucosamine 1,4'-bisphosphate  (cytosol)
   Genes: lpxK

30. UDP-sugar hydrolase, EC 3.6.1.54
   H2O + UDP-2,3-bis(3-hydroxytetradecanoyl)glucosamine → 2 H+ + 2,3-Bis(3-hydroxytetradecanoyl)-beta-D-glucosaminyl 1-phosphate + UMP  (cytosol)

31. Endotoxin Synthesis (myristoyl transferase), EC 2.3.1.243
   KDO(2)-lipid IV(A) with laurate + Myristoyl-ACP (n-C14:0ACP) → Acyl carrier protein + KDO(2)-lipid (A)  (cytosol)

32. Heptosyltransferase I (LPS core synthesis), EC 2.4
   ADP-L-glycero-D-manno-heptose + KDO(2)-lipid (A) → ADP + H+ + Heptosyl-kdo2-lipidA  (cytosol)

33. Heptosyltransferase II (LPS core synthesis), EC 2
   ADP-L-glycero-D-manno-heptose + Heptosyl-kdo2-lipidA → ADP + H+ + Heptosyl-heptosyl-kdo2-lipidA  (cytosol)
   Genes: GCWU000321_RS06645

34. Glucosyltransferase (LPS core synthesis) (glucosyl-(1->4Hep1)-heptosyl-(1->3)-heptosyl-(1->5)-kdo2-lipidA)
   Heptosyl-heptosyl-kdo2-lipidA + UDPglucose → H+ + UDP + Glucosyl-heptosyl-heptosyl-kdo2-lipidA  (cytosol)
   Genes: GCWU000321_RS06665

35. Heptosyltransferase (LPS core synthesis) (heptosyl-(1->3Hep2)-glucosyl-(1->4Hep1)-heptosyl-(1->3)-heptosyl-(1->5)-kdo2-lipidA)
   ADP-L-glycero-D-manno-heptose + Glucosyl-heptosyl-heptosyl-kdo2-lipidA → ADP + H+ + Heptosyl-glucosyl-heptosyl-heptosyl-kdo2-lipidA  (cytosol)

36. Geobacter metallireucens modelified lipid A transport via ABC system (periplasm)
   ATP [cytosol] + H2O [cytosol] + Heptosyl-glucosyl-heptosyl-heptosyl-kdo2-lipidA [cytosol] → ADP [cytosol] + H+ [cytosol] + Phosphate [cytosol] + Heptosyl-glucosyl-heptosyl-heptosyl-kdo2-lipidA [periplasm]
   Genes: GCWU000321_RS03125

37. 4-amino-4-deoxy-L-arabinotransferase (LPS lipid A modification, periplasmic face of membrane))
   Undecaprenyl phosphate-4-amino-4-deoxy-L-arabinose + Heptosyl-glucosyl-heptosyl-heptosyl-kdo2-lipidA → Undecaprenyl phosphate + 4-Amino-4-deoxy-L-arabinose modified core oligosaccharide lipid A (G. metallireducens, variant 1)  (periplasm)
   Genes: GCWU000321_RS02290

38. G. metallireducens core lipid A transport via ABC system (periplasm to extracellular)
   ATP [cytosol] + H2O [cytosol] + 4-Amino-4-deoxy-L-arabinose modified core oligosaccharide lipid A (G. metallireducens, variant 1) [periplasm] → ADP [cytosol] + H+ [cytosol] + Phosphate [cytosol] + 4-Amino-4-deoxy-L-arabinose modified core oligosaccharide lipid A (G. metallireducens, variant 1) [extracellular space]

39. Lipid A transport via ABC system (periplasm)
   ATP [cytosol] + H2O [cytosol] + KDO(2)-lipid (A) [cytosol] → ADP [cytosol] + H+ [cytosol] + Phosphate [cytosol] + KDO(2)-lipid (A) [periplasm]
   Genes: WP_007069247.1 or GCWU000321_RS03125

40. Phosphoethanolamine transferase (c-C16:1)
   KDO(2)-lipid (A) + Phosphatidylethanolamine (dihexadec-9enoyl, n-C16:1) → 1,2-Diacyl-sn-glycerol (dihexadec-9-enoyl, n-C16:1) + Phosphoethanolamine KDO(2)-lipid (A)  (periplasm)
   Genes: WP_007069281.1

41. Phosphoethanolamine lipid A transport via vector (periplasm to extracellular)
   Phosphoethanolamine KDO(2)-lipid (A) [periplasm] → Phosphoethanolamine KDO(2)-lipid (A) [extracellular space]

42. Phosphoethanolamine transferase (c-C16:1)
   KDO(2)-lipid (A) + Phosphatidylethanolamine (dioctadec-11-enoyl, n-C18:1) → 1,2-Diacyl-sn-glycerol (dioctadec-11-enoyl, n-C18:1) + Phosphoethanolamine KDO(2)-lipid (A)  (periplasm)
   Genes: WP_007069281.1

43. Sedoheptulose 7-phosphate isomerase, EC 5.3.1.28
   Sedoheptulose 7-phosphate → D-Glycero-D-manno-heptose 7-phosphate  (cytosol)
   Genes: gmhA or WP_040381998.1

44. D-glycero-D-manno-heptose 7-phosphate kinase
   ATP + D-Glycero-D-manno-heptose 7-phosphate → ADP + D-Glycero-D-manno-heptose 1,7-bisphosphate + H+  (cytosol)
   Genes: rfaE2 or rfaE1

45. D-glycero-D-manno-heptose 1,7-bisphosphate phosphatase
   D-Glycero-D-manno-heptose 1,7-bisphosphate + H2O → D-Glycero-D-manno-heptose 1-phosphate + Phosphate  (cytosol)
   Genes: GCWU000321_RS00400 or GCWU000321_RS09410

46. D-glycero-D-manno-hepose 1-phosphate adenyltransferase, EC 2.7.7.70
   ATP + D-Glycero-D-manno-heptose 1-phosphate + H+ → ADP-D-glycero-D-manno-heptose + Diphosphate  (cytosol)
   Genes: rfaE2 or rfaE1

47. ADP-D-glycero-D-manno-heptose epimerase, EC 5.1.3.20
   ADP-D-glycero-D-manno-heptose → ADP-L-glycero-D-manno-heptose  (cytosol)
   Genes: rfaD

48. UDP-N-acetylglucosamine 3-dehydrogenase, NAD-dependent
   Nicotinamide adenine dinucleotide + UDP-N-acetyl-D-glucosamine ⇌ H+ + Nicotinamide adenine dinucleotide - reduced + UDP-2-acetamido-2-deoxy-alpha-D-ribo-hexopyranos-3-ulose  (cytosol)

49. UDP-2-acetamido-2-deoxy-alpha-D-ribo-hexopyranos-3-ulose 3-aminotransferase
   L-Glutamate + UDP-2-acetamido-2-deoxy-alpha-D-ribo-hexopyranos-3-ulose ⇌ 2-Oxoglutarate + UDP-2-N-acetylglucose-2,3-diamine  (cytosol)

50. UDP-4''-ketopentose:UDP-4-amino-4-deoxy-L-arabinose aminotransferase, EC 2.6.1.87
   L-Glutamate + UDP-4-keto-pyranose ⇌ 2-Oxoglutarate + Uridine 5''-diphospho-{beta}-4-deoxy-4-amino-L-arabinose  (cytosol)

51. UDP-glucuronate C-4'' decarboxylase, EC 1.1.1.305
   Nicotinamide adenine dinucleotide + UDP-D-glucuronate → CO2 + Nicotinamide adenine dinucleotide - reduced + UDP-4-keto-pyranose  (cytosol)

52. Transport (cytoplasm to periplasm)
   Undecaprenyl phosphate-4-amino-4-deoxy-L-arabinose [cytosol] → Undecaprenyl phosphate-4-amino-4-deoxy-L-arabinose [periplasm]

Genes: rfaD, GCWU000321_RS01855, GCWU000321_RS06665, GCWU000321_RS03125, rfaE2, rfaE1, GCWU000321_RS00400, GCWU000321_RS09410, GCWU000321_RS06645, kdsB, GCWU000321_RS03095, kdsA, GCWU000321_RS02290, WP_007069247.1, lpxB, GCWU000321_RS03120, WP_007069281.1, gmhA, WP_040381998.1, lpxK, lpxD, lpxA, GCWU000321_RS03515, WP_040381320.1

Subsystem: Lipopolysaccharide Biosynthesis / Recycling